Fatty acid biosynthesis - Buchnera aphidicola TLW03 (Acyrthosiphon pisum)
KEGG pathway bup00061
Organism: Buchnera aphidicola TLW03 (Acyrthosiphon pisum) (Prokaryotes > Bacteria > Enterobacteria > Buchnera)
Genes are placed on KEGG's reference pathway by orthology. The organism may not use every step.
Class: Metabolism > Lipid metabolism

Fatty acid biosynthesis, elongation (module M00083, complete in this genome):
1) Acetyl-[acyl-carrier protein] + Malonyl-[acyl-carrier protein] => Acetoacetyl-[acp]. Acetyl-[acyl-carrier protein] + Malonyl-[acyl-carrier protein] <=> Acetoacetyl-[acp] + CO2 + Acyl-carrier protein (R04355, EC 2.3.1.41). Catalysed by 3-oxoacyl-[acyl-carrier-protein] synthase I: CWQ_00465.
2) Acetoacetyl-[acp] <=> (3R)-3-Hydroxybutanoyl-[acyl-carrier protein]. (3R)-3-Hydroxybutanoyl-[acyl-carrier protein] + NADP+ <=> Acetoacetyl-[acp] + NADPH + H+ (R04533, EC 1.1.1.100). Catalysed by 3-oxoacyl-[acyl-carrier protein] reductase: CWQ_01880.
3) (3R)-3-Hydroxybutanoyl-[acyl-carrier protein] <=> But-2-enoyl-[acyl-carrier protein]. (3R)-3-Hydroxybutanoyl-[acyl-carrier protein] <=> But-2-enoyl-[acyl-carrier protein] + H2O (R04428, EC 4.2.1.59). Catalysed by 3-hydroxyacyl-[acyl-carrier-protein] dehydratase: fabZ (CWQ_01285).
4) But-2-enoyl-[acyl-carrier protein] <=> Butyryl-[acp]. Butyryl-[acp] + NAD+ <=> But-2-enoyl-[acyl-carrier protein] + NADH + H+ (R04429, EC 1.3.1.9). Catalysed by enoyl-[acyl-carrier protein] reductase I: CWQ_01410. Alternatively: Butyryl-[acp] + NADP+ <=> But-2-enoyl-[acyl-carrier protein] + NADPH + H+ (R04430, EC 1.3.1.10). Catalysed by enoyl-[acyl-carrier protein] reductase I: CWQ_01410.
5) Butyryl-[acp] + Malonyl-[acyl-carrier protein] => 3-Oxohexanoyl-[acp]. Butyryl-[acp] + Malonyl-[acyl-carrier protein] <=> 3-Oxohexanoyl-[acp] + CO2 + Acyl-carrier protein (R04952, EC 2.3.1.41). Catalysed by 3-oxoacyl-[acyl-carrier-protein] synthase I: CWQ_00465.
6) 3-Oxohexanoyl-[acp] <=> (3R)-3-Hydroxyhexanoyl-[acyl-carrier protein]. (3R)-3-Hydroxyhexanoyl-[acyl-carrier protein] + NADP+ <=> 3-Oxohexanoyl-[acp] + NADPH + H+ (R04953, EC 1.1.1.100). Catalysed by 3-oxoacyl-[acyl-carrier protein] reductase: CWQ_01880.
7) (3R)-3-Hydroxyhexanoyl-[acyl-carrier protein] <=> trans-Hex-2-enoyl-[acp]. (3R)-3-Hydroxyhexanoyl-[acyl-carrier protein] <=> trans-Hex-2-enoyl-[acp] + H2O (R04954, EC 4.2.1.59). Catalysed by 3-hydroxyacyl-[acyl-carrier-protein] dehydratase: fabZ.
8) trans-Hex-2-enoyl-[acp] <=> Hexanoyl-[acp]. Hexanoyl-[acp] + NAD+ <=> trans-Hex-2-enoyl-[acp] + NADH + H+ (R04955, EC 1.3.1.9). Catalysed by enoyl-[acyl-carrier protein] reductase I: CWQ_01410. Alternatively: Hexanoyl-[acp] + NADP+ <=> trans-Hex-2-enoyl-[acp] + NADPH + H+ (R04956, EC 1.3.1.10). Catalysed by enoyl-[acyl-carrier protein] reductase I: CWQ_01410.
9) Hexanoyl-[acp] + Malonyl-[acyl-carrier protein] => 3-Oxooctanoyl-[acp]. Hexanoyl-[acp] + Malonyl-[acyl-carrier protein] <=> 3-Oxooctanoyl-[acp] + CO2 + Acyl-carrier protein (R04957, EC 2.3.1.41). Catalysed by 3-oxoacyl-[acyl-carrier-protein] synthase I: CWQ_00465.
10) 3-Oxooctanoyl-[acp] <=> (3R)-3-Hydroxyoctanoyl-[acyl-carrier protein]. (3R)-3-Hydroxyoctanoyl-[acyl-carrier protein] + NADP+ <=> 3-Oxooctanoyl-[acp] + NADPH + H+ (R04536, EC 1.1.1.100). Catalysed by 3-oxoacyl-[acyl-carrier protein] reductase: CWQ_01880.
11) (3R)-3-Hydroxyoctanoyl-[acyl-carrier protein] <=> trans-Oct-2-enoyl-[acp]. (3R)-3-Hydroxyoctanoyl-[acyl-carrier protein] <=> trans-Oct-2-enoyl-[acp] + H2O (R04537, EC 4.2.1.59). Catalysed by 3-hydroxyacyl-[acyl-carrier-protein] dehydratase: fabZ.
12) trans-Oct-2-enoyl-[acp] <=> Octanoyl-[acp]. Octanoyl-[acp] + NAD+ <=> trans-Oct-2-enoyl-[acp] + NADH + H+ (R04958, EC 1.3.1.9). Catalysed by enoyl-[acyl-carrier protein] reductase I: CWQ_01410. Alternatively: Octanoyl-[acp] + NADP+ <=> trans-Oct-2-enoyl-[acp] + NADPH + H+ (R04959, EC 1.3.1.10). Catalysed by enoyl-[acyl-carrier protein] reductase I: CWQ_01410.
13) Octanoyl-[acp] + Malonyl-[acyl-carrier protein] => 3-Oxodecanoyl-[acp]. Octanoyl-[acp] + Malonyl-[acyl-carrier protein] <=> 3-Oxodecanoyl-[acp] + CO2 + Acyl-carrier protein (R04960, EC 2.3.1.41). Catalysed by 3-oxoacyl-[acyl-carrier-protein] synthase I: CWQ_00465.
14) 3-Oxodecanoyl-[acp] <=> (3R)-3-Hydroxydecanoyl-[acyl-carrier protein]. (3R)-3-Hydroxydecanoyl-[acyl-carrier protein] + NADP+ <=> 3-Oxodecanoyl-[acp] + NADPH (R04534, EC 1.1.1.100). Catalysed by 3-oxoacyl-[acyl-carrier protein] reductase: CWQ_01880.
15) (3R)-3-Hydroxydecanoyl-[acyl-carrier protein] <=> trans-Dec-2-enoyl-[acp]. (3R)-3-Hydroxydecanoyl-[acyl-carrier protein] <=> trans-Dec-2-enoyl-[acp] + H2O (R04535, EC 4.2.1.59). Catalysed by 3-hydroxyacyl-[acyl-carrier-protein] dehydratase: fabZ.
16) trans-Dec-2-enoyl-[acp] <=> Decanoyl-[acp]. Decanoyl-[acp] + NAD+ <=> trans-Dec-2-enoyl-[acp] + NADH + H+ (R04961, EC 1.3.1.9). Catalysed by enoyl-[acyl-carrier protein] reductase I: CWQ_01410. Alternatively: Decanoyl-[acp] + NADP+ <=> trans-Dec-2-enoyl-[acp] + NADPH + H+ (R04962, EC 1.3.1.10). Catalysed by enoyl-[acyl-carrier protein] reductase I: CWQ_01410.
17) Decanoyl-[acp] + Malonyl-[acyl-carrier protein] => 3-Oxododecanoyl-[acp]. Decanoyl-[acp] + Malonyl-[acyl-carrier protein] <=> 3-Oxododecanoyl-[acp] + CO2 + Acyl-carrier protein (R04963, EC 2.3.1.41). Catalysed by 3-oxoacyl-[acyl-carrier-protein] synthase I: CWQ_00465.
18) 3-Oxododecanoyl-[acp] <=> (3R)-3-Hydroxydodecanoyl-[acyl-carrier protein]. (3R)-3-Hydroxydodecanoyl-[acyl-carrier protein] + NADP+ <=> 3-Oxododecanoyl-[acp] + NADPH + H+ (R04964, EC 1.1.1.100). Catalysed by 3-oxoacyl-[acyl-carrier protein] reductase: CWQ_01880.
19) (3R)-3-Hydroxydodecanoyl-[acyl-carrier protein] <=> trans-Dodec-2-enoyl-[acp]. (3R)-3-Hydroxydodecanoyl-[acyl-carrier protein] <=> trans-Dodec-2-enoyl-[acp] + H2O (R04965, EC 4.2.1.59). Catalysed by 3-hydroxyacyl-[acyl-carrier-protein] dehydratase: fabZ.
20) trans-Dodec-2-enoyl-[acp] <=> Dodecanoyl-[acyl-carrier protein]. Dodecanoyl-[acyl-carrier protein] + NAD+ <=> trans-Dodec-2-enoyl-[acp] + NADH + H+ (R04724, EC 1.3.1.9). Catalysed by enoyl-[acyl-carrier protein] reductase I: CWQ_01410. Alternatively: Dodecanoyl-[acyl-carrier protein] + NADP+ <=> trans-Dodec-2-enoyl-[acp] + NADPH + H+ (R04725, EC 1.3.1.10). Catalysed by enoyl-[acyl-carrier protein] reductase I: CWQ_01410.
21) Dodecanoyl-[acyl-carrier protein] + Malonyl-[acyl-carrier protein] => 3-Oxotetradecanoyl-[acp]. Dodecanoyl-[acyl-carrier protein] + Malonyl-[acyl-carrier protein] <=> 3-Oxotetradecanoyl-[acp] + CO2 + Acyl-carrier protein (R04726, EC 2.3.1.41). Catalysed by 3-oxoacyl-[acyl-carrier-protein] synthase I: CWQ_00465.
22) 3-Oxotetradecanoyl-[acp] <=> (3R)-3-Hydroxytetradecanoyl-[acyl-carrier protein]. (3R)-3-Hydroxytetradecanoyl-[acyl-carrier protein] + NADP+ <=> 3-Oxotetradecanoyl-[acp] + NADPH + H+ (R04566, EC 1.1.1.100). Catalysed by 3-oxoacyl-[acyl-carrier protein] reductase: CWQ_01880.
23) (3R)-3-Hydroxytetradecanoyl-[acyl-carrier protein] <=> trans-Tetradec-2-enoyl-[acp]. (3R)-3-Hydroxytetradecanoyl-[acyl-carrier protein] <=> trans-Tetradec-2-enoyl-[acp] + H2O (R04568, EC 4.2.1.59). Catalysed by 3-hydroxyacyl-[acyl-carrier-protein] dehydratase: fabZ.
24) trans-Tetradec-2-enoyl-[acp] <=> Tetradecanoyl-[acp]. Tetradecanoyl-[acp] + NAD+ <=> trans-Tetradec-2-enoyl-[acp] + NADH + H+ (R04966, EC 1.3.1.9). Catalysed by enoyl-[acyl-carrier protein] reductase I: CWQ_01410. Alternatively: Tetradecanoyl-[acp] + NADP+ <=> trans-Tetradec-2-enoyl-[acp] + NADPH + H+ (R04967, EC 1.3.1.10). Catalysed by enoyl-[acyl-carrier protein] reductase I: CWQ_01410.
25) Tetradecanoyl-[acp] + Malonyl-[acyl-carrier protein] => 3-Oxohexadecanoyl-[acp]. Tetradecanoyl-[acp] + Malonyl-[acyl-carrier protein] <=> 3-Oxohexadecanoyl-[acp] + CO2 + Acyl-carrier protein (R04968, EC 2.3.1.41). Catalysed by 3-oxoacyl-[acyl-carrier-protein] synthase I: CWQ_00465.
26) 3-Oxohexadecanoyl-[acp] <=> (3R)-3-Hydroxypalmitoyl-[acyl-carrier protein]. (3R)-3-Hydroxypalmitoyl-[acyl-carrier protein] + NADP+ <=> 3-Oxohexadecanoyl-[acp] + NADPH + H+ (R04543, EC 1.1.1.100). Catalysed by 3-oxoacyl-[acyl-carrier protein] reductase: CWQ_01880.
27) (3R)-3-Hydroxypalmitoyl-[acyl-carrier protein] <=> trans-Hexadec-2-enoyl-[acp]. (3R)-3-Hydroxypalmitoyl-[acyl-carrier protein] <=> trans-Hexadec-2-enoyl-[acp] + H2O (R04544, EC 4.2.1.59). Catalysed by 3-hydroxyacyl-[acyl-carrier-protein] dehydratase: fabZ.
28) trans-Hexadec-2-enoyl-[acp] <=> Hexadecanoyl-[acp]. Hexadecanoyl-[acp] + NAD+ <=> trans-Hexadec-2-enoyl-[acp] + NADH + H+ (R04969, EC 1.3.1.9). Catalysed by enoyl-[acyl-carrier protein] reductase I: CWQ_01410. Alternatively: Hexadecanoyl-[acp] + NADP+ <=> trans-Hexadec-2-enoyl-[acp] + NADPH + H+ (R04970, EC 1.3.1.10). Catalysed by enoyl-[acyl-carrier protein] reductase I: CWQ_01410.

Further reactions:
- Malonyl-CoA => Malonyl-[acyl-carrier protein]. Malonyl-CoA + Acyl-carrier protein <=> CoA + Malonyl-[acyl-carrier protein] (R01626, EC 2.3.1.39). Catalysed by [acyl-carrier-protein] S-malonyltransferase: CWQ_01865.
- Acyl-[acyl-carrier protein] + Malonyl-[acyl-carrier protein] => 3-Oxoacyl-[acyl-carrier protein]. Acyl-[acyl-carrier protein] + Malonyl-[acyl-carrier protein] <=> 3-Oxoacyl-[acyl-carrier protein] + CO2 + Acyl-carrier protein (R02768, EC 2.3.1.41). Catalysed by 3-oxoacyl-[acyl-carrier-protein] synthase I: CWQ_00465.
- 3-Oxoacyl-[acyl-carrier protein] <=> (3R)-3-Hydroxyacyl-[acyl-carrier protein]. (3R)-3-Hydroxyacyl-[acyl-carrier protein] + NADP+ <=> 3-Oxoacyl-[acyl-carrier protein] + NADPH + H+ (R02767, EC 1.1.1.100). Catalysed by 3-oxoacyl-[acyl-carrier protein] reductase: CWQ_01880.
- (3R)-3-Hydroxyacyl-[acyl-carrier protein] <=> trans-2,3-Dehydroacyl-[acyl-carrier protein]. (3R)-3-Hydroxyacyl-[acyl-carrier protein] <=> trans-2,3-Dehydroacyl-[acyl-carrier protein] + H2O (R10208, EC 4.2.1.59). Catalysed by 3-hydroxyacyl-[acyl-carrier-protein] dehydratase: fabZ.
- trans-2,3-Dehydroacyl-[acyl-carrier protein] <=> Acyl-[acyl-carrier protein]. Acyl-[acyl-carrier protein] + NAD+ <=> trans-2,3-Dehydroacyl-[acyl-carrier protein] + NADH + H+ (R01403, EC 1.3.1.9). Catalysed by enoyl-[acyl-carrier protein] reductase I: CWQ_01410.
- trans-2,3-Dehydroacyl-[acyl-carrier protein] <=> Acyl-[acyl-carrier protein]. Acyl-[acyl-carrier protein] + NADP+ <=> trans-2,3-Dehydroacyl-[acyl-carrier protein] + NADPH + H+ (R01404, EC 1.3.1.10). Catalysed by enoyl-[acyl-carrier protein] reductase I: CWQ_01410.
- Hexadecanoyl-[acp] + Malonyl-[acyl-carrier protein] => 3-Oxostearoyl-[acp]. Hexadecanoyl-[acp] + Malonyl-[acyl-carrier protein] <=> 3-Oxostearoyl-[acp] + Acyl-carrier protein + CO2 (R07762, EC 2.3.1.41). Catalysed by 3-oxoacyl-[acyl-carrier-protein] synthase I: CWQ_00465.
- 3-Oxostearoyl-[acp] <=> (3R)-3-Hydroxyoctadecanoyl-[acyl-carrier protein]. 3-Oxostearoyl-[acp] + NADPH + H+ <=> (3R)-3-Hydroxyoctadecanoyl-[acyl-carrier protein] + NADP+ (R07763, EC 1.1.1.100). Catalysed by 3-oxoacyl-[acyl-carrier protein] reductase: CWQ_01880.
- (3R)-3-Hydroxyoctadecanoyl-[acyl-carrier protein] <=> (2E)-Octadecenoyl-[acp]. (3R)-3-Hydroxyoctadecanoyl-[acyl-carrier protein] <=> (2E)-Octadecenoyl-[acp] + H2O (R07764, EC 2.3.1.-, 4.2.1.-). Catalysed by 3-hydroxyacyl-[acyl-carrier-protein] dehydratase: fabZ.
- (2E)-Octadecenoyl-[acp] <=> Octadecanoyl-[acyl-carrier protein]. (2E)-Octadecenoyl-[acp] + NADH + H+ <=> Octadecanoyl-[acyl-carrier protein] + NAD+ (R07765, EC 1.3.1.9). Catalysed by enoyl-[acyl-carrier protein] reductase I: CWQ_01410.

Other genes on the map:
- acpP (CWQ_01885): acyl carrier protein [K02078]

Modules complete in this genome:
- Fatty acid biosynthesis, elongation (M00083)
